EMBL GEMs Oligella urethralis DSM 7531: Aromatic Compounds Degradation, B Ketoadipate pathway
Organism: Oligella urethralis DSM 7531
7 reactions and 10 genes.
The model file names no subsystems; reactions are grouped by the subsystem or pathway that their identifiers have in BiGG, VMH, KEGG or MetaCyc, so a group may be only a fragment of its pathway.

1. Benzoate 1,2-dioxygenase (BZ12DOX), EC 1.14.12.10
   H+ + NADH + O2 + Benzoate → NAD+ + Cis-1,2-Dihydroxycyclohexa-3,5-diene-1-carboxylate  (cytosol)
   Genes: (benC and benB) or (DYH35_RS10550 and benC and benB)

2. 1,2-dihydrodihydroxybenzoate dehydrogenase (BZDIOLDH), EC 1.3.1.25
   NAD+ + Cis-1,2-Dihydroxycyclohexa-3,5-diene-1-carboxylate → CO2 + NADH + Catechol  (cytosol)
   Genes: DYH35_RS10565

3. Catechol 1,2-dioxygenase; (CATDOX), EC 1.13.11.1
   O2 + Catechol → 2 H+ + Cis,cis-Muconate  (cytosol)
   Genes: catA

4. Muconate cycloisomerase (MUCCYCI), EC 5.5.1.1
   H+ + Cis,cis-Muconate ⇌ Mucolactone  (cytosol)
   Genes: DYH35_RS10540

5. Mucolactone isomerase (MUCLI), EC 5.3.3.4
   Mucolactone ⇌ 5-Oxo-4,5-dihydrofuran-2-acetate  (cytosol)
   Genes: catC

6. 3-oxoadipate enol-lactone hydrolase (OXOAEL), EC 3.1.1.24
   H2O + 5-Oxo-4,5-dihydrofuran-2-acetate → H+ + 3-Oxoadipate  (cytosol)
   Genes: pcaD

7. 3-oxoadipate CoA-transferase (3OADPCOAT), EC 2.8.3.6
   Succinyl-CoA + 3-Oxoadipate → 3-Oxoadipyl-CoA + Succinate  (cytosol)
   Genes: DYH35_RS10580 and DYH35_RS10575

Genes: DYH35_RS10580, DYH35_RS10575, benC, benB, DYH35_RS10550, DYH35_RS10565, catA, DYH35_RS10540, catC, pcaD